KBase model GCF_000055945.1: Nitrogen metabolism
Organism: Lawsonia intracellularis PHE/MN1-00
3 reactions and 2 genes.
The model file names no subsystems; reactions are grouped by the subsystem or pathway that their identifiers have in BiGG, VMH, KEGG or MetaCyc, so a group may be only a fragment of its pathway.

1. carbonate hydro-lyase (carbon-dioxide-forming) (rxn00102_c0), EC 4.2.1.1
   H+ + H2CO3 <=> H2O + CO2  (cytosol)
   Genes: LI_RS02555

2. ammonia:ferricytochrome-c oxidoreductase (rxn03978_c0), EC 1.7.2.2
   2 H2O + NH3 + 6 Cytochrome c3+ <=> 8 H+ + Nitrite + 6 Cytochrome c2+  (cytosol)
   Genes: LI_RS05475

3. Ammonia:ferredoxin oxidoreductase (rxn05893_c0), EC 1.7.7.1
   8 H+ + Nitrite + 6 Reducedferredoxin => 2 H2O + NH3 + 6 Oxidizedferredoxin  (cytosol)

Genes: LI_RS02555, LI_RS05475